Skeletal Muscle ['T1(81414)'] (ACabbia/tissueModels-distance): Fatty acid oxidation (part 2 of 3)
Organism: an organism or community that the file does not name
433 reactions and 64 genes.
The model file names no subsystems; reactions are grouped by the subsystem or pathway that their identifiers have in BiGG, VMH, KEGG or MetaCyc, so a group may be only a fragment of its pathway.

reaction | equation | compartment | EC | gene rule | PMID
fatty acid beta oxidation(C18-->C18OH)m | FAD + H2O + stearoyl-CoA(4-) -> (S)-3-Hydroxyoctadecanoyl-CoA + FADH2(2-) | mitochondrion | - | HGNC:4801 and HGNC:92 | -
transport of (S)-3-Hydroxyoctadecanoyl-CoA from mitochondria into the cytosol | (S)-3-Hydroxyoctadecanoyl-CoA [mitochondrion] <-> (S)-3-Hydroxyoctadecanoyl-CoA [cytoplasm] | several | - | HGNC:2690 | -
Beta oxidation of fatty acid | coenzyme A(4-) + all-cis-icosa-8,11,14-trienoyl-CoA + FAD + H2O + NAD(1-) -> acetyl-CoA(4-) + FADH2(2-) + H+ + gamma-linolenoyl-CoA(4-) + NADH(2-) | mitochondrion | - | (HGNC:21497 and HGNC:4801 and HGNC:4803) or (HGNC:30211 and HGNC:4801 and HGNC:4803) or (HGNC:4801 and HGNC:4803 and HGNC:88) or (HGNC:4801 and HGNC:4803 and HGNC:92) | -
fatty acid beta oxidation(C18:3-->C16:3)gm | coenzyme A(4-) + FAD + H2O + gamma-linolenoyl-CoA(4-) + NAD(1-) -> 4,7,10-hexadecatrienoylcoa + acetyl-CoA(4-) + FADH2(2-) + H+ + NADH(2-) | mitochondrion | - | HGNC:4801 and HGNC:4803 and HGNC:92 | -
fatty acid beta oxidation(C16:3-->C16:4)gm | 4,7,10-hexadecatrienoylcoa + FAD -> FADH2(2-) + 2,4,7,10-hexadecatetraenoylcoa | mitochondrion | - | HGNC:92 | -
fatty acid beta oxidation(C16:4-->C16:3)gm | H+ + 2,4,7,10-hexadecatetraenoylcoa + NADPH(4-) -> 3,7,10-hexadecatrienoylcoa + NADP(3-) | mitochondrion | - | HGNC:2753 | -
isomerization(C16:3)gm | 3,7,10-hexadecatrienoylcoa -> 2,7,10-hexadecatrienoylcoa | mitochondrion | - | HGNC:2703 | -
fatty acid beta oxidation(C16:3-->C14:2)gm | 2,7,10-hexadecatrienoylcoa + coenzyme A(4-) + H2O + NAD(1-) -> acetyl-CoA(4-) + H+ + NADH(2-) + (3E,5Z)-tetradecadienoyl-CoA(4-) | mitochondrion | - | HGNC:4801 and HGNC:4803 | -
fatty acid beta oxidation(C14:2-->C14:2OH)m | FAD + H2O + (3E,5Z)-tetradecadienoyl-CoA(4-) -> 3-hydroxy trans5,8tetradecadienoyl coa + FADH2(2-) | mitochondrion | - | HGNC:4801 and HGNC:92 | -
transport of 3-hydroxytetradeca dienoyl coa from mitochondria into cytosol | 3-hydroxy trans5,8tetradecadienoyl coa [mitochondrion] <-> 3-hydroxy trans5,8tetradecadienoyl coa [cytoplasm] | several | - | HGNC:2690 | -
fatty acid beta oxidation trans(C14:2-->C12:2)m | coenzyme A(4-) + FAD + H2O + NAD(1-) + (3E,5Z)-tetradecadienoyl-CoA(4-) -> acetyl-CoA(4-) + FADH2(2-) + H+ + NADH(2-) + (3Z,6Z)-dodecadienoyl-CoA(4-) | mitochondrion | - | HGNC:4801 and HGNC:4803 and HGNC:92 | -
isomerization(C12:2)m | 4 H+ + (3Z,6Z)-dodecadienoyl-CoA(4-) -> 2,6-dodecadienoylcoa | mitochondrion | - | HGNC:2703 | -
fatty acid beta oxidation(C12:2-->C10:1)m | 2,6-dodecadienoylcoa + coenzyme A(4-) + H2O + NAD(1-) -> acetyl-CoA(4-) + cis-dec-4-enoyl-CoA + H+ + NADH(2-) | mitochondrion | - | HGNC:3151 and HGNC:4799 and HGNC:83 | -
isomerization trans(C12:2)m | 4 H+ + (3Z,6Z)-dodecadienoyl-CoA(4-) -> (2-trans,6-cis)-dodeca-2,6-dienoyl-CoA | mitochondrion | - | HGNC:2703 | -
Beta oxidation of long chain fatty acid | coenzyme A(4-) + FAD + H2O + gamma-linolenoyl-CoA(4-) + NAD(1-) -> acetyl-CoA(4-) + C16:3 fatty acyl-coa, derived from C18:3 + FADH2(2-) + H+ + NADH(2-) | mitochondrion | - | (HGNC:21497 and HGNC:4801 and HGNC:4803) or (HGNC:4801 and HGNC:4803 and HGNC:88) or (HGNC:4801 and HGNC:4803 and HGNC:89) or (HGNC:4801 and HGNC:4803 and HGNC:92) | -
Beta oxidation of long chain fatty acid | C16:3 fatty acyl-coa, derived from C18:3 + coenzyme A(4-) + FAD + H2O + NAD(1-) + NADPH(4-) -> acetyl-CoA(4-) + C14:2 fatty acyl-coa, derived from C18:3 + FADH2(2-) + NADH(2-) + NADP(3-) | mitochondrion | - | (HGNC:14601 and HGNC:21497 and HGNC:2753 and HGNC:4801 and HGNC:4803) or (HGNC:14601 and HGNC:2753 and HGNC:4801 and HGNC:4803 and HGNC:88) or (HGNC:14601 and HGNC:2753 and HGNC:4801 and HGNC:4803 and HGNC:89) or (HGNC:14601 and HGNC:2753 and HGNC:4801 and HGNC:4803 and HGNC:92) or (HGNC:21497 and HGNC:2703 and HGNC:2753 and HGNC:4801 and HGNC:4803) or (HGNC:2703 and HGNC:2753 and HGNC:4801 and HGNC:4803 and HGNC:88) or (HGNC:2703 and HGNC:2753 and HGNC:4801 and HGNC:4803 and HGNC:89) or (HGNC:2703 and HGNC:2753 and HGNC:4801 and HGNC:4803 and HGNC:92) | -
Beta oxidation of long chain fatty acid | C14:2 fatty acyl-coa, derived from C18:3 + coenzyme A(4-) + FAD + H2O + NAD(1-) -> acetyl-CoA(4-) + C12:2 fatty acyl-coa, derived from C18:3 + FADH2(2-) + H+ + NADH(2-) | mitochondrion | - | (HGNC:21497 and HGNC:4801 and HGNC:4803) or (HGNC:4801 and HGNC:4803 and HGNC:88) or (HGNC:4801 and HGNC:4803 and HGNC:89) or (HGNC:4801 and HGNC:4803 and HGNC:92) | -
Beta oxidation of long chain fatty acid | C12:2 fatty acyl-coa, derived from C18:3 + coenzyme A(4-) + H2O + NAD(1-) -> acetyl-CoA(4-) + cis-dec-4-enoyl-CoA + H+ + NADH(2-) | mitochondrion | - | (HGNC:14601 and HGNC:4801 and HGNC:4803) or (HGNC:2703 and HGNC:4801 and HGNC:4803) | -
Beta oxidation of fatty acid | cis-dec-4-enoyl-CoA + coenzyme A(4-) + FAD + H2O + NAD(1-) + NADPH(4-) -> acetyl-CoA(4-) + FADH2(2-) + NADH(2-) + NADP(3-) + octanoyl-CoA(4-) | mitochondrion | - | (HGNC:14601 and HGNC:2753 and HGNC:4801 and HGNC:4803 and HGNC:88) or (HGNC:14601 and HGNC:2753 and HGNC:4801 and HGNC:4803 and HGNC:89) or (HGNC:14601 and HGNC:2753 and HGNC:4801 and HGNC:4803 and HGNC:92) or (HGNC:2703 and HGNC:2753 and HGNC:4801 and HGNC:4803 and HGNC:88) or (HGNC:2703 and HGNC:2753 and HGNC:4801 and HGNC:4803 and HGNC:89) or (HGNC:2703 and HGNC:2753 and HGNC:4801 and HGNC:4803 and HGNC:92) | -
Beta oxidation of fatty acid | coenzyme A(4-) + H2O + NAD(1-) + (5Z,8Z,11Z,14Z,17Z)-icosapentaenoyl-CoA(4-) -> acetyl-CoA(4-) + H+ + NADH(2-) + (6Z,9Z,12Z,15Z)-octadecatetraenoyl-CoA(4-) | mitochondrion | - | HGNC:89 or HGNC:90 | -
fatty acid beta oxidation(C18:4-->C16:4)m | coenzyme A(4-) + FAD + H2O + NAD(1-) + (6Z,9Z,12Z,15Z)-octadecatetraenoyl-CoA(4-) -> 4,7,10,13-hexadecatetraenoylcoa + acetyl-CoA(4-) + FADH2(2-) + H+ + NADH(2-) | mitochondrion | - | HGNC:4801 and HGNC:4803 and HGNC:92 | -
fatty acid beta oxidation(C16:4-->C16:5)m | 4,7,10,13-hexadecatetraenoylcoa + FAD -> FADH2(2-) + 2,4,7,10,13-hexadecapentenoylcoa | mitochondrion | - | HGNC:92 | -
fatty acid beta oxidation (C16:5-->C16:4)m | H+ + 2,4,7,10,13-hexadecapentenoylcoa + NADPH(4-) -> 3,7,10,13-hexadecatetraenoylcoa + NADP(3-) | mitochondrion | - | HGNC:2753 | -
isomerization(C16:4)m | 3,7,10,13-hexadecatetraenoylcoa -> 2,7,10,13-hexadecatetraenoylcoa | mitochondrion | - | HGNC:2703 | -
fatty acid beta oxidation(C16:4-->C14:3)m | 2,7,10,13-hexadecatetraenoylcoa + coenzyme A(4-) + H2O + NAD(1-) -> 5,8,11-tetradecatrienoylcoa + acetyl-CoA(4-) + H+ + NADH(2-) | mitochondrion | - | HGNC:4801 and HGNC:4803 | -
fatty acid beta oxidation(C14:3-->C12:3)m | 5,8,11-tetradecatrienoylcoa + coenzyme A(4-) + FAD + H2O + NAD(1-) -> 3,6,9-dodecatrienoylcoa + acetyl-CoA(4-) + FADH2(2-) + H+ + NADH(2-) | mitochondrion | - | HGNC:4801 and HGNC:4803 and HGNC:92 | -
isomerization(C12:3)m | 3,6,9-dodecatrienoylcoa -> 2,6,9-dodecatrienoylcoa | mitochondrion | - | HGNC:2703 | -
fatty acid beta oxidation(C12:3-->C10:2)m | 2,6,9-dodecatrienoylcoa + coenzyme A(4-) + H2O + NAD(1-) -> acetyl-CoA(4-) + 4,7-decadienoylcoa + H+ + NADH(2-) | mitochondrion | - | HGNC:3151 and HGNC:4799 and HGNC:83 | -
fatty acid beta oxidation(C10:2-->C10:3)m | 4,7-decadienoylcoa + FAD -> 2,4,7-decatrienoylcoa + FADH2(2-) | mitochondrion | - | HGNC:89 | -
fatty acid beta oxidation(C10:3-->C10:2)m | 2,4,7-decatrienoylcoa + H+ + NADPH(4-) -> 3,7-decadienoylcoa + NADP(3-) | mitochondrion | - | HGNC:2753 | -
isomerization(C10:2)m | 3,7-decadienoylcoa -> 2,7-decadienoylcoa | mitochondrion | - | HGNC:2703 | -
fatty acid beta oxidation(C10:2-->C8:1)m | 2,7-decadienoylcoa + coenzyme A(4-) + H2O + NAD(1-) -> acetyl-CoA(4-) + H+ + NADH(2-) + 5-octenoylcoa | mitochondrion | - | HGNC:3151 and HGNC:4799 and HGNC:83 | -
fatty acid beta oxidation(C8:1-->C6:1)m | coenzyme A(4-) + FAD + H2O + NAD(1-) + 5-octenoylcoa -> acetyl-CoA(4-) + FADH2(2-) + H+ + 3-hexenoylcoa + NADH(2-) | mitochondrion | - | HGNC:3151 and HGNC:4799 and HGNC:83 and HGNC:89 | -
isomerization(C6:1)m | 4 H+ + 3-hexenoylcoa -> trans-hex-2-enoyl-CoA | mitochondrion | - | HGNC:2703 | -
Beta oxidation of fatty acid | coenzyme A(4-) + FAD + H2O + NAD(1-) + (6Z,9Z,12Z,15Z)-octadecatetraenoyl-CoA(4-) -> acetyl-CoA(4-) + C16:4 fatty acyl-coa, derived from C18:4 + FADH2(2-) + H+ + NADH(2-) | mitochondrion | - | (HGNC:21497 and HGNC:4801 and HGNC:4803) or (HGNC:4801 and HGNC:4803 and HGNC:88) or (HGNC:4801 and HGNC:4803 and HGNC:89) or (HGNC:4801 and HGNC:4803 and HGNC:92) | -
Beta oxidation of fatty acid | C16:4 fatty acyl-coa, derived from C18:4 + coenzyme A(4-) + FAD + H2O + NAD(1-) + NADPH(4-) -> acetyl-CoA(4-) + C14:3 fatty acyl-coa, derived from C18:3 + FADH2(2-) + NADH(2-) + NADP(3-) | mitochondrion | - | (HGNC:14601 and HGNC:21497 and HGNC:2753 and HGNC:4801 and HGNC:4803) or (HGNC:14601 and HGNC:2753 and HGNC:4801 and HGNC:4803 and HGNC:88) or (HGNC:14601 and HGNC:2753 and HGNC:4801 and HGNC:4803 and HGNC:89) or (HGNC:14601 and HGNC:2753 and HGNC:4801 and HGNC:4803 and HGNC:92) or (HGNC:21497 and HGNC:2703 and HGNC:2753 and HGNC:4801 and HGNC:4803) or (HGNC:2703 and HGNC:2753 and HGNC:4801 and HGNC:4803 and HGNC:88) or (HGNC:2703 and HGNC:2753 and HGNC:4801 and HGNC:4803 and HGNC:89) or (HGNC:2703 and HGNC:2753 and HGNC:4801 and HGNC:4803 and HGNC:92) | -
Beta oxidation of fatty acid | C14:3 fatty acyl-coa, derived from C18:3 + coenzyme A(4-) + FAD + H2O + NAD(1-) -> acetyl-CoA(4-) + C12:3 fatty acyl-coa, derived from C18:3 + FADH2(2-) + H+ + NADH(2-) | mitochondrion | - | (HGNC:21497 and HGNC:4801 and HGNC:4803) or (HGNC:4801 and HGNC:4803 and HGNC:88) or (HGNC:4801 and HGNC:4803 and HGNC:89) or (HGNC:4801 and HGNC:4803 and HGNC:92) | -
Beta oxidation of fatty acid | C12:3 fatty acyl-coa, derived from C18:3 + coenzyme A(4-) + H2O + NAD(1-) -> acetyl-CoA(4-) + C10:2 fatty acyl-coa, derived from C18:3 + H+ + NADH(2-) | mitochondrion | - | (HGNC:14601 and HGNC:4801 and HGNC:4803) or (HGNC:2703 and HGNC:4801 and HGNC:4803) | -
Beta oxidation of fatty acid | C10:2 fatty acyl-coa, derived from C18:3 + coenzyme A(4-) + FAD + H2O + NAD(1-) + NADPH(4-) -> acetyl-CoA(4-) + cis-3-octenoyl-CoA(4-) + FADH2(2-) + NADH(2-) + NADP(3-) | mitochondrion | - | (HGNC:14601 and HGNC:2753 and HGNC:4801 and HGNC:4803 and HGNC:88) or (HGNC:14601 and HGNC:2753 and HGNC:4801 and HGNC:4803 and HGNC:89) or (HGNC:14601 and HGNC:2753 and HGNC:4801 and HGNC:4803 and HGNC:92) or (HGNC:2703 and HGNC:2753 and HGNC:4801 and HGNC:4803 and HGNC:88) or (HGNC:2703 and HGNC:2753 and HGNC:4801 and HGNC:4803 and HGNC:89) or (HGNC:2703 and HGNC:2753 and HGNC:4801 and HGNC:4803 and HGNC:92) | -
Beta oxidation of fatty acid | cis-3-octenoyl-CoA(4-) + coenzyme A(4-) + FAD + H2O + NAD(1-) -> acetyl-CoA(4-) + (Z)-hex-3-enoyl-CoA(4-) + FADH2(2-) + H+ + NADH(2-) | mitochondrion | - | (HGNC:4801 and HGNC:4803 and HGNC:88) or (HGNC:4801 and HGNC:4803 and HGNC:89) | -
Beta oxidation of fatty acid | (Z)-hex-3-enoyl-CoA(4-) + coenzyme A(4-) + H2O + NAD(1-) -> acetyl-CoA(4-) + butyryl-CoA(4-) + H+ + NADH(2-) | mitochondrion | - | (HGNC:14601 and HGNC:4801 and HGNC:4803) or (HGNC:2703 and HGNC:4801 and HGNC:4803) | -
Beta oxidation of long chain fatty acid | (7Z,10Z,13Z,16Z)-docosatetraenoyl-CoA(4-) + coenzyme A(4-) + FAD + H2O + NAD(1-) -> acetyl-CoA(4-) + arachidonoyl-CoA(4-) + FADH2(2-) + H+ + NADH(2-) | mitochondrion | - | (HGNC:21497 and HGNC:4801 and HGNC:4803) or (HGNC:30211 and HGNC:4801 and HGNC:4803) or (HGNC:4801 and HGNC:4803 and HGNC:88) or (HGNC:4801 and HGNC:4803 and HGNC:92) | -
Beta oxidation of long chain fatty acid | arachidonoyl-CoA(4-) + coenzyme A(4-) + FAD + H2O + NAD(1-) -> acetyl-CoA(4-) + C18:4 fatty acyl-coa + FADH2(2-) + H+ + NADH(2-) | mitochondrion | - | (HGNC:21497 and HGNC:4801 and HGNC:4803) or (HGNC:30211 and HGNC:4801 and HGNC:4803) or (HGNC:4801 and HGNC:4803 and HGNC:88) or (HGNC:4801 and HGNC:4803 and HGNC:92) | -
Beta oxidation of long chain fatty acid | C18:4 fatty acyl-coa + coenzyme A(4-) + H2O + NAD(1-) -> acetyl-CoA(4-) + C16:3 fatty acyl-coa, derived from C18:3 + H+ + NADH(2-) | mitochondrion | - | (HGNC:14601 and HGNC:4801 and HGNC:4803) or (HGNC:2703 and HGNC:4801 and HGNC:4803) | -
Beta oxidation of fatty acid | 2 coenzyme A(4-) + docosa-4,7,10,13,16-pentaenoyl coenzyme A + 2 H2O + 2 NAD(1-) -> 2 acetyl-CoA(4-) + 2 H+ + gamma-linolenoyl-CoA(4-) + 2 NADH(2-) | mitochondrion | - | HGNC:89 or HGNC:90 | -
Beta oxidation of long chain fatty acid | coenzyme A(4-) + docosa-4,7,10,13,16-pentaenoyl coenzyme A + H2O + NAD(1-) + dioxygen -> acetyl-CoA(4-) + hydrogen peroxide + H+ + NADH(2-) + (5Z,8Z,11Z,14Z,17Z)-icosapentaenoyl-CoA(4-) | mitochondrion | - | HGNC:89 or HGNC:90 | -
fatty acid beta oxidation(C20:5-->C18:5)m | coenzyme A(4-) + FAD + H2O + NAD(1-) + (5Z,8Z,11Z,14Z,17Z)-icosapentaenoyl-CoA(4-) -> 3,6,9,12,15-octadecapentenoylcoa + acetyl-CoA(4-) + FADH2(2-) + H+ + NADH(2-) | mitochondrion | - | HGNC:4801 and HGNC:4803 and HGNC:92 | -
isomerization(C18:5)m | 3,6,9,12,15-octadecapentenoylcoa -> 2,6,9,12,15-octadecapentenoylcoa | mitochondrion | - | HGNC:2703 | -
fatty acid beta oxidation(C18:5-->C16:4)m | 2,6,9,12,15-octadecapentenoylcoa + coenzyme A(4-) + H2O + NAD(1-) -> 4,7,10,13-hexadecatetraenoylcoa + acetyl-CoA(4-) + H+ + NADH(2-) | mitochondrion | - | HGNC:4801 and HGNC:4803 and HGNC:92 | -
Beta oxidation of fatty acid | coenzyme A(4-) + FAD + H2O + NAD(1-) + (5Z,8Z,11Z,14Z,17Z)-icosapentaenoyl-CoA(4-) -> acetyl-CoA(4-) + C18:5 fatty acyl-coa, derived from C20:5 + FADH2(2-) + H+ + NADH(2-) | mitochondrion | - | (HGNC:21497 and HGNC:4801 and HGNC:4803) or (HGNC:30211 and HGNC:4801 and HGNC:4803) or (HGNC:4801 and HGNC:4803 and HGNC:88) or (HGNC:4801 and HGNC:4803 and HGNC:92) | -
Beta oxidation of fatty acid | C18:5 fatty acyl-coa, derived from C20:5 + coenzyme A(4-) + H2O + NAD(1-) -> acetyl-CoA(4-) + C16:4 fatty acyl-coa, derived from C18:4 + H+ + NADH(2-) | mitochondrion | - | (HGNC:14601 and HGNC:4801 and HGNC:4803) or (HGNC:2703 and HGNC:4801 and HGNC:4803) | -
Beta oxidation of long chain fatty acid | docosahexaenoyl-CoA(4-) + coenzyme A(4-) + FAD + H2O + NAD(1-) + NADPH(4-) -> acetyl-CoA(4-) + FADH2(2-) + NADH(2-) + NADP(3-) + (5Z,8Z,11Z,14Z,17Z)-icosapentaenoyl-CoA(4-) | mitochondrion | - | (HGNC:14601 and HGNC:21497 and HGNC:2753 and HGNC:4801 and HGNC:4803) or (HGNC:14601 and HGNC:2753 and HGNC:30211 and HGNC:4801 and HGNC:4803) or (HGNC:14601 and HGNC:2753 and HGNC:4801 and HGNC:4803 and HGNC:88) or (HGNC:14601 and HGNC:2753 and HGNC:4801 and HGNC:4803 and HGNC:92) or (HGNC:21497 and HGNC:2703 and HGNC:2753 and HGNC:4801 and HGNC:4803) or (HGNC:2703 and HGNC:2753 and HGNC:30211 and HGNC:4801 and HGNC:4803) or (HGNC:2703 and HGNC:2753 and HGNC:4801 and HGNC:4803 and HGNC:88) or (HGNC:2703 and HGNC:2753 and HGNC:4801 and HGNC:4803 and HGNC:92) | -
Octanoyl-CoA:L-carnitine O-octanoyltransferase EC:2.3.1.137 | O-octanoyl-L-carnitine + coenzyme A(4-) -> (R)-carnitine + octanoyl-CoA(4-) | mitochondrion | - | - | -
fatty acid beta oxidation(C11-->C9)m | coenzyme A(4-) + FAD + H2O + 3 H+ + NAD(1-) + undecanoylcoa -> acetyl-CoA(4-) + FADH2(2-) + NADH(2-) + nonanoyl-CoA | mitochondrion | - | HGNC:3151 and HGNC:4799 and HGNC:83 and HGNC:89 | -
fatty acid beta oxidation(C9-->C7)m | coenzyme A(4-) + FAD + H2O + NAD(1-) + nonanoyl-CoA -> acetyl-CoA(4-) + FADH2(2-) + H+ + heptanoyl-CoA + NADH(2-) | mitochondrion | - | HGNC:3151 and HGNC:4799 and HGNC:83 and HGNC:89 | -
fatty acid beta oxidation(C7-->C5)m | coenzyme A(4-) + FAD + H2O + heptanoyl-CoA + NAD(1-) -> acetyl-CoA(4-) + FADH2(2-) + H+ + NADH(2-) + pentanoyl-CoA | mitochondrion | - | HGNC:3151 and HGNC:4799 and HGNC:83 and HGNC:89 | -
fatty acid beta oxidation(C5-->C3)m | coenzyme A(4-) + FAD + H2O + NAD(1-) + pentanoyl-CoA -> acetyl-CoA(4-) + FADH2(2-) + 5 H+ + NADH(2-) + propionyl-CoA(4-) | mitochondrion | - | HGNC:3151 and HGNC:4799 and HGNC:83 and HGNC:90 | -
fatty acid beta oxidation(C13-->C11)m | coenzyme A(4-) + FAD + H2O + NAD(1-) + tridecanoylcoa -> acetyl-CoA(4-) + FADH2(2-) + H+ + NADH(2-) + undecanoylcoa | mitochondrion | - | HGNC:4801 and HGNC:4803 and HGNC:92 | -
fatty acid beta oxidation(C15-->C13)m | coenzyme A(4-) + FAD + H2O + NAD(1-) + pentadecanoyl Coenzyme A -> acetyl-CoA(4-) + FADH2(2-) + H+ + NADH(2-) + tridecanoylcoa | mitochondrion | - | HGNC:4801 and HGNC:4803 and HGNC:92 | -
fatty acid beta oxidation(C16:2-->C14:2)m | coenzyme A(4-) + FAD + H2O + 7,10-hexadecadienoylcoa + NAD(1-) -> acetyl-CoA(4-) + FADH2(2-) + H+ + NADH(2-) + (3E,5Z)-tetradecadienoyl-CoA(4-) | mitochondrion | - | HGNC:4801 and HGNC:4803 and HGNC:92 | -
fatty acid beta oxidation(C16:3-->C14:3)m | coenzyme A(4-) + FAD + H2O + 7,10,13-hexadecatrienoylcoa + NAD(1-) -> 5,8,11-tetradecatrienoylcoa + acetyl-CoA(4-) + FADH2(2-) + H+ + NADH(2-) | mitochondrion | - | HGNC:4801 and HGNC:4803 and HGNC:92 | -
fatty acid beta oxidation(C18:2-->C16:2)m | coenzyme A(4-) + FAD + H2O + linoleoyl-CoA + NAD(1-) -> acetyl-CoA(4-) + FADH2(2-) + H+ + 7,10-hexadecadienoylcoa + NADH(2-) | mitochondrion | - | HGNC:4801 and HGNC:4803 and HGNC:92 | -
fatty acid beta oxidation(C18:3-->C16:3)m | coenzyme A(4-) + FAD + H2O + alpha-linolenoyl-CoA + NAD(1-) -> acetyl-CoA(4-) + FADH2(2-) + H+ + 7,10,13-hexadecatrienoylcoa + NADH(2-) | mitochondrion | - | HGNC:4801 and HGNC:4803 and HGNC:92 | -
fatty acid beta oxidation (C18:4-->C16:3)m | 2,6,9,12-octadecatetraenoylcoa + coenzyme A(4-) + H2O + NAD(1-) -> 4,7,10-hexadecatrienoylcoa + acetyl-CoA(4-) + H+ + NADH(2-) | mitochondrion | - | HGNC:4801 and HGNC:4803 | -
fatty acid beta oxidation(C20:4-->C18:4)m | coenzyme A(4-) + 5,8,11,14-eicosatetraenoylcoa + FAD + H2O + NAD(1-) -> 3,6,9,12-octadecatetraenoylcoa + acetyl-CoA(4-) + FADH2(2-) + H+ + NADH(2-) | mitochondrion | - | HGNC:4801 and HGNC:4803 and HGNC:92 | -
isomerization of (C18:4)m | 3,6,9,12-octadecatetraenoylcoa -> 2,6,9,12-octadecatetraenoylcoa | mitochondrion | - | HGNC:2703 | -
fatty acid beta oxidation(C22:5-->C20:4)m | 2,7,10,13,16-docosapentenoylcoa + coenzyme A(4-) + H2O + NAD(1-) -> acetyl-CoA(4-) + 5,8,11,14-eicosatetraenoylcoa + H+ + NADH(2-) | mitochondrion | - | HGNC:4801 and HGNC:4803 | -
fatty acid beta oxidation(C18:1-->C18:1OH)m | FAD + H2O + oleoyl-CoA(4-) -> 3-hydroxyoctadecenoylcoa + FADH2(2-) | mitochondrion | - | HGNC:4801 and HGNC:92 | -
transport of 3-hydroxyoctadecenoylcoa from mitochondria into the cytosol | 3-hydroxyoctadecenoylcoa [mitochondrion] <-> 3-hydroxyoctadecenoylcoa [cytoplasm] | several | - | HGNC:2690 | -
Beta oxidation fatty acid | coenzyme A(4-) + FAD + H2O + NAD(1-) + oleoyl-CoA(4-) -> acetyl-CoA(4-) + C16:1 fatty acyl-coa, derived from C18:1 + FADH2(2-) + H+ + NADH(2-) | mitochondrion | - | (HGNC:21497 and HGNC:4801 and HGNC:4803) or (HGNC:4801 and HGNC:4803 and HGNC:88) or (HGNC:4801 and HGNC:4803 and HGNC:89) or (HGNC:4801 and HGNC:4803 and HGNC:92) | -
Beta oxidation fatty acid | C16:1 fatty acyl-coa, derived from C18:1 + coenzyme A(4-) + FAD + H2O + NAD(1-) -> acetyl-CoA(4-) + (5Z)-tetradecenoyl-CoA(4-) + FADH2(2-) + H+ + NADH(2-) | mitochondrion | - | (HGNC:21497 and HGNC:4801 and HGNC:4803) or (HGNC:4801 and HGNC:4803 and HGNC:88) or (HGNC:4801 and HGNC:4803 and HGNC:89) or (HGNC:4801 and HGNC:4803 and HGNC:92) | -
Beta oxidation fatty acid | (5Z)-tetradecenoyl-CoA(4-) + coenzyme A(4-) + FAD + H2O + NAD(1-) -> acetyl-CoA(4-) + C12:1 fatty acyl-coa, derived from C18:1 + FADH2(2-) + H+ + NADH(2-) | mitochondrion | - | (HGNC:21497 and HGNC:4801 and HGNC:4803) or (HGNC:4801 and HGNC:4803 and HGNC:88) or (HGNC:4801 and HGNC:4803 and HGNC:89) or (HGNC:4801 and HGNC:4803 and HGNC:92) | -
Beta oxidation fatty acid | C12:1 fatty acyl-coa, derived from C18:1 + coenzyme A(4-) + H2O + NAD(1-) -> acetyl-CoA(4-) + decanoyl-CoA(4-) + H+ + NADH(2-) | mitochondrion | - | (HGNC:14601 and HGNC:4801 and HGNC:4803) or (HGNC:2703 and HGNC:4801 and HGNC:4803) | -
transport of 11-octadecenoyl carnitine into the mitochondrial matrix | 11Z-Octadecenylcarnitine [cytoplasm] <-> 11Z-Octadecenylcarnitine [mitochondrion] | several | - | - | -
transport of isovaleryl carnitine into the extra cellular space | isovaleryl carnitine [cytoplasm] -> isovaleryl carnitine [extracellular space] | several | - | - | -
(5-Glutamyl)-peptide:amino-acid 5-glutamyltransferase Arachidonic acid metabolism EC:2.3.2.2 | H2O + leukotriene C4(2-) <-> L-glutamate(1-) + leukotriene D4 | cytoplasm | 3.4.19.14 | HGNC:4250 or HGNC:4251 or HGNC:4260 or HGNC:26891 or HGNC:4259 or HGNC:16437 or HGNC:18596 or HGNC:33426 | -
(S)-3-Hydroxyhexadecanoyl-CoA:NAD+ oxidoreductase Fatty acid elongation in mitochondria / Fatty acid metabolism EC:1.1.1.35 EC:1.1.1.211 | (S)-3-hydroxypalmitoyl-CoA(4-) + NAD(1-) -> 3-oxopalmitoyl-CoA(4-) + H+ + NADH(2-) | peroxisome | - | HGNC:3247 or HGNC:5213 | -
RE0512 | (3S)-3-hydroxylinoleoyl-CoA + NAD(1-) <-> 3-oxolinoleoyl-CoA + H+ + NADH(2-) | peroxisome | - | HGNC:3247 or HGNC:5213 | -
RE1531 | 3-oxolinoleoyl-CoA + coenzyme A(4-) <-> cis,cis-palmito-7,10-dienoyl-CoA + acetyl-CoA(4-) | peroxisome | - | HGNC:82 | -
RE1517 | cis,cis-palmito-7,10-dienoyl-CoA + FAD <-> trans,cis,cis-2,7,10-hexadecatrienoyl-CoA + FADH2(2-) | peroxisome | - | - | -
RE1522 | trans,cis,cis-2,7,10-hexadecatrienoyl-CoA + H2O <-> (3S)-3-hydroxy-cis,cis-palmito-7,10-dienoyl-CoA | peroxisome | - | HGNC:3247 | -
RE1525 | (3S)-3-hydroxy-cis,cis-palmito-7,10-dienoyl-CoA + NAD(1-) <-> 3-oxo-cis,cis-7,10-hexadecadienoyl-CoA + H+ + NADH(2-) | peroxisome | - | HGNC:3247 or HGNC:5213 | -
RE1532 | 3-oxo-cis,cis-7,10-hexadecadienoyl-CoA + coenzyme A(4-) <-> cis,cis-myristo-5,8-dienoyl-CoA + acetyl-CoA(4-) | peroxisome | - | HGNC:82 | -
RE1518 | cis,cis-myristo-5,8-dienoyl-CoA + FAD <-> trans-2-cis,cis-5,8-tetradecatrienoyl-CoA + FADH2(2-) | peroxisome | - | - | -
RE1521 | trans-2-cis,cis-5,8-tetradecatrienoyl-CoA + H2O <-> 3(S)-hydroxy-5Z,8Z-tetradecadienoyl-CoA | peroxisome | - | HGNC:3247 | -
RE1526 | 3(S)-hydroxy-5Z,8Z-tetradecadienoyl-CoA + NAD(1-) <-> 3-oxo-cis,cis-5,8-tetradecadienoyl-CoA + H+ + NADH(2-) | peroxisome | - | HGNC:3247 or HGNC:5213 | -
RE1533 | 3-oxo-cis,cis-5,8-tetradecadienoyl-CoA + coenzyme A(4-) + 4 H+ <-> (3Z,6Z)-dodecadienoyl-CoA + acetyl-CoA(4-) | peroxisome | - | HGNC:82 | -
RE1573 | (3Z,6Z)-dodecadienoyl-CoA <-> (2-trans,6-cis)-dodeca-2,6-dienoyl-CoA | peroxisome | - | HGNC:14601 or HGNC:5213 | -
RE1520 | H2O + (2-trans,6-cis)-dodeca-2,6-dienoyl-CoA <-> (3S)-3-hydroxydodec-cis-6-enoyl-CoA + 4 H+ | peroxisome | - | HGNC:3247 | -
RE1527 | (3S)-3-hydroxydodec-cis-6-enoyl-CoA + NAD(1-) <-> 3-oxolaur-6-cis-enoyl-CoA + H+ + NADH(2-) | peroxisome | - | HGNC:3247 or HGNC:5213 | -
RE1534 | 3-oxolaur-6-cis-enoyl-CoA + coenzyme A(4-) + 4 H+ <-> acetyl-CoA(4-) + cis-dec-4-enoyl-CoA | peroxisome | - | HGNC:82 | -
RE2988 | 3-oxo-dihomo-gama-linolenoyl-CoA + coenzyme A(4-) <-> acetyl-CoA(4-) + gamma-linolenoyl-CoA(4-) | peroxisome | - | HGNC:82 | -
RE2989 | 3-oxo-6Z,9Z,12Z-octadecatrienoyl-CoA + coenzyme A(4-) <-> 4Z,7Z,10Z-hexadecatrienoyl-CoA + acetyl-CoA(4-) | peroxisome | - | HGNC:82 | -
RE2994 | 4Z,7Z,10Z-hexadecatrienoyl-CoA + dioxygen -> 2E,4Z,7Z,10Z-hexadecatetraenoyl-CoA + hydrogen peroxide | peroxisome | - | HGNC:119 or HGNC:120 or HGNC:121 | -
RE2993 | 2E,4Z,7Z,10Z-hexadecatetraenoyl-CoA + H+ + NADPH(4-) <-> 3Z,7Z,10Z-hexadecatrienoyl-CoA + NADP(3-) | peroxisome | - | HGNC:2754 | -
RE2992 | 3Z,7Z,10Z-hexadecatrienoyl-CoA <-> trans,cis,cis-2,7,10-hexadecatrienoyl-CoA | peroxisome | - | HGNC:14601 or HGNC:3247 | -
RE2996 | 2-trans-cis,cis,cis,cis-4,8,11,14-eicosapentaenoyl-CoA + H+ + NADPH(4-) <-> trans-3-cis-8,11,14-eicosatetraenoyl-CoA + NADP(3-) | peroxisome | - | HGNC:2754 | -
RE3002 | trans-2-cis,cis,cis-8,11,14-eicosatetraenoyl-CoA <-> trans-3-cis-8,11,14-eicosatetraenoyl-CoA | peroxisome | - | HGNC:14601 or HGNC:3247 | -
fatty acid alpha oxidation(2-Hydroxyphytanoyl-CoA)(nadp)x | H2O + NADP(3-) + 2-hydroxyphytanoyl-CoA(4-) -> formyl-CoA(4-) + 2 H+ + NADPH(4-) + pristanic acid | peroxisome | - | HGNC:17856 and HGNC:403 | -
fatty acid beta oxidation(C10:2-->C10:1)x | (2-trans,4-cis)-deca-2,4-dienoyl-CoA + NADPH(4-) -> trans-dec-3-enoyl-CoA(4-) + 3 H+ + NADP(3-) | peroxisome | - | HGNC:2754 | -
isomerization(C10:1)x | trans-dec-3-enoyl-CoA(4-) -> trans-dec-2-enoyl-CoA(4-) | peroxisome | - | HGNC:14601 or HGNC:3247 | -
fatty acid beta oxidation(C10:1-->C8:0)x | coenzyme A(4-) + trans-dec-2-enoyl-CoA(4-) + H2O + NAD(1-) -> acetyl-CoA(4-) + H+ + NADH(2-) + octanoyl-CoA(4-) | peroxisome | - | HGNC:3247 and HGNC:5213 and HGNC:82 | -
RE3158 | 3-oxo-all-cis-6,9,12,15,18-tetracosapentaenoyl-CoA + coenzyme A(4-) <-> Adrenoyl-CoA + acetyl-CoA(4-) | peroxisome | - | HGNC:82 | -
RE2987 | 3(S)-hydroxy-dihomo-gama-linolenoyl-CoA + NAD(1-) <-> 3-oxo-dihomo-gama-linolenoyl-CoA + H+ + NADH(2-) | peroxisome | - | HGNC:3247 or HGNC:5213 | -
RE2991 | 3(S)-hydroxy-6Z,9Z,12Z-octadecatrienoyl-CoA + NAD(1-) <-> 3-oxo-6Z,9Z,12Z-octadecatrienoyl-CoA + H+ + NADH(2-) | peroxisome | - | HGNC:3247 or HGNC:5213 | -
RE3076 | H2O + NAD(1-) + Pristanal c <-> 2 H+ + NADH(2-) + pristanic acid | peroxisome | - | - | -
RE3082 | 3(R)-hydroxy-pristanoyl-CoA + NAD(1-) <-> 3-oxopristanoyl-CoA(4-) + H+ + NADH(2-) | peroxisome | - | HGNC:3247 or HGNC:5213 | -
RE3156 | 3(S)-hydroxy-tetracosa-6,9,12,15,18-all-cis-pentaenoyl-CoA + NAD(1-) <-> 3-oxo-all-cis-6,9,12,15,18-tetracosapentaenoyl-CoA + H+ + NADH(2-) | peroxisome | - | HGNC:3247 or HGNC:5213 | -
fatty acid activation(C15)x | ATP(4-) + coenzyme A(4-) + pristanic acid -> AMP(2-) + diphosphate(3-) + pristanoyl-CoA | peroxisome | - | HGNC:10996 | -
RE3074 | (2R,6S,10S)-pristanate + ATP(4-) + coenzyme A(4-) <-> (2S)-pristanoyl-CoA + AMP(2-) + diphosphate(3-) | peroxisome | - | HGNC:10996 or HGNC:16496 or HGNC:16526 or HGNC:3569 or HGNC:3570 or HGNC:3571 | -
fatty acid beta oxidation(C15br-->C13br)x | coenzyme A(4-) + H2O + NAD(1-) + dioxygen + pristanoyl-CoA -> hydrogen peroxide + H+ + NADH(2-) + propionyl-CoA(4-) + 4,8,12-trimethyltridecanoyl-CoA(4-) | peroxisome | - | HGNC:121 and HGNC:3247 and HGNC:5213 and HGNC:82 | -
fatty acid beta oxidation(C13br-->C11br)x | coenzyme A(4-) + H2O + NAD(1-) + dioxygen + 4,8,12-trimethyltridecanoyl-CoA(4-) -> acetyl-CoA(4-) + hydrogen peroxide + H+ + NADH(2-) + 2,6,10-trimethyl undecanoylcoa | peroxisome | - | HGNC:121 and HGNC:3247 and HGNC:5213 and HGNC:82 | -
fatty acid beta oxidation(C11br-->C9br)x | coenzyme A(4-) + H2O + NAD(1-) + dioxygen + 2,6,10-trimethyl undecanoylcoa -> 4,8 dimethylnonanoyl-CoA + hydrogen peroxide + H+ + NADH(2-) + propionyl-CoA(4-) | peroxisome | - | HGNC:121 and HGNC:3247 and HGNC:5213 and HGNC:82 | -
Peroxisomal lumped long chain fatty acid oxidation | coenzyme A(4-) + H2O + NAD(1-) + dioxygen + pristanoyl-CoA -> C13 (trimethyl) fatty acyl-coa + hydrogen peroxide + H+ + NADH(2-) + propionyl-CoA(4-) | peroxisome | - | (HGNC:10606 and HGNC:121 and HGNC:2754 and (HGNC:3247 or HGNC:5213)) or (HGNC:121 and HGNC:2754 and (HGNC:3247 or HGNC:5213) and HGNC:82) | -
Peroxisomal lumped long chain fatty acid oxidation | C13 (trimethyl) fatty acyl-coa + coenzyme A(4-) + H2O + NAD(1-) + dioxygen -> acetyl-CoA(4-) + C11 (trimethyl) fatty acyl-coa + hydrogen peroxide + H+ + NADH(2-) | peroxisome | - | (HGNC:10606 and HGNC:121 and HGNC:2754 and (HGNC:3247 or HGNC:5213)) or (HGNC:121 and HGNC:2754 and (HGNC:3247 or HGNC:5213) and HGNC:82) | -
Peroxisomal lumped long chain fatty acid oxidation | C11 (trimethyl) fatty acyl-coa + coenzyme A(4-) + H2O + NAD(1-) + dioxygen -> 4,8 dimethylnonanoyl-CoA + hydrogen peroxide + H+ + NADH(2-) + propionyl-CoA(4-) | peroxisome | - | (HGNC:10606 and HGNC:121 and HGNC:2754 and (HGNC:3247 or HGNC:5213)) or (HGNC:121 and HGNC:2754 and (HGNC:3247 or HGNC:5213) and HGNC:82) | -
fatty acid beta oxidation(C8-->C6)x | coenzyme A(4-) + H2O + NAD(1-) + dioxygen + octanoyl-CoA(4-) -> acetyl-CoA(4-) + hydrogen peroxide + H+ + hexanoyl-CoA(4-) + NADH(2-) | peroxisome | - | HGNC:119 and HGNC:3247 and HGNC:5213 and HGNC:82 | -
fatty acid beta oxidation(C10:3-->C10:2)x | 2,4,7-decatrienoylcoa + H+ + NADPH(4-) -> 3,7-decadienoylcoa + NADP(3-) | peroxisome | - | HGNC:2754 | -
isomerization(C10:2)x | 3,7-decadienoylcoa -> 2,7-decadienoylcoa | peroxisome | - | HGNC:14601 or HGNC:3247 | -
fatty acid beta oxidation(C10:2-->C8:1)x | 2,7-decadienoylcoa + coenzyme A(4-) + H2O + NAD(1-) -> acetyl-CoA(4-) + H+ + NADH(2-) + 5-octenoylcoa | peroxisome | - | HGNC:3247 and HGNC:5213 and HGNC:82 | -
fatty acid beta oxidation(C8:1-->C6:1)x | coenzyme A(4-) + H2O + NAD(1-) + dioxygen + 5-octenoylcoa -> acetyl-CoA(4-) + hydrogen peroxide + H+ + 3-hexenoylcoa + NADH(2-) | peroxisome | - | HGNC:119 and HGNC:3247 and HGNC:5213 and HGNC:82 | -
isomerization(C6:1)x | 4 H+ + 3-hexenoylcoa -> trans-hex-2-enoyl-CoA | peroxisome | - | HGNC:14601 or HGNC:3247 | -
fatty acid beta oxidation(C6:1-->C4:0)x | coenzyme A(4-) + H2O + trans-hex-2-enoyl-CoA + NAD(1-) -> acetyl-CoA(4-) + butyryl-CoA(4-) + 5 H+ + NADH(2-) | peroxisome | - | HGNC:3247 and HGNC:5213 and HGNC:82 | -
fatty acid beta oxidation(C16:4-->C16:3)x | H+ + 2,4,7,10-hexadecatetraenoylcoa + NADPH(4-) -> 3,7,10-hexadecatrienoylcoa + NADP(3-) | peroxisome | - | HGNC:2754 | -
isomerization(C16:3)x | 3,7,10-hexadecatrienoylcoa -> 2,7,10-hexadecatrienoylcoa | peroxisome | - | HGNC:14601 or HGNC:3247 | -
fatty acid beta oxidation(C16:3-->C14:2)x | 2,7,10-hexadecatrienoylcoa + coenzyme A(4-) + H2O + NAD(1-) -> acetyl-CoA(4-) + H+ + NADH(2-) + (3E,5Z)-tetradecadienoyl-CoA(4-) | peroxisome | - | HGNC:3247 and HGNC:5213 and HGNC:82 | -
fatty acid beta oxidation(C14:2-->C12:2)x | coenzyme A(4-) + H2O + NAD(1-) + dioxygen + (3E,5Z)-tetradecadienoyl-CoA(4-) -> acetyl-CoA(4-) + hydrogen peroxide + H+ + NADH(2-) + (3Z,6Z)-dodecadienoyl-CoA(4-) | peroxisome | - | HGNC:119 and HGNC:3247 and HGNC:5213 and HGNC:82 | -
isomerization(C12:2)x | 4 H+ + (3Z,6Z)-dodecadienoyl-CoA(4-) -> 2,6-dodecadienoylcoa | peroxisome | - | HGNC:14601 or HGNC:3247 | -
fatty acid beta oxidation(C12:2-->C10:1)x | 2,6-dodecadienoylcoa + coenzyme A(4-) + H2O + NAD(1-) -> acetyl-CoA(4-) + cis-dec-4-enoyl-CoA + H+ + NADH(2-) | peroxisome | - | HGNC:3247 and HGNC:5213 and HGNC:82 | -
RE1519 | cis-dec-4-enoyl-CoA + FAD -> (2-trans,4-cis)-deca-2,4-dienoyl-CoA + FADH2(2-) | peroxisome | - | - | -
RE1516 | FAD + linoleoyl-CoA <-> trans,cis,cis-2,9,12-octadecatrienoyl-CoA + FADH2(2-) | peroxisome | - | - | -
RE1523 | trans,cis,cis-2,9,12-octadecatrienoyl-CoA + H2O <-> (3S)-3-hydroxylinoleoyl-CoA | peroxisome | - | HGNC:3247 | -
fatty acid beta oxidation(C10:1-->C10:2)x | cis-dec-4-enoyl-CoA + dioxygen -> (2-trans,4-cis)-deca-2,4-dienoyl-CoA + hydrogen peroxide | peroxisome | - | HGNC:119 | -
fatty acid beta oxidation(C16:5-->C16:4)x | H+ + 2,4,7,10,13-hexadecapentaenoylcoa + NADPH(4-) -> 3,7,10,13-hexadecatetraenoylcoa + NADP(3-) | peroxisome | - | HGNC:2754 | -
isomerization(C16:4)x | 3,7,10,13-hexadecatetraenoylcoa -> 2,7,10,13-hexadecatetraenoylcoa | peroxisome | - | HGNC:14601 or HGNC:3247 | -
fatty acid beta oxidation(C16:4-->C14:3)x | 2,7,10,13-hexadecatetraenoylcoa + coenzyme A(4-) + H2O + NAD(1-) -> 5,8,11-tetradecatrienoylcoa + acetyl-CoA(4-) + H+ + NADH(2-) | peroxisome | - | HGNC:3247 and HGNC:5213 and HGNC:82 | -
fatty acid beta oxidation(C14:3-->C12:3)x | 5,8,11-tetradecatrienoylcoa + coenzyme A(4-) + H2O + NAD(1-) + dioxygen -> 3,6,9-dodecatrienoylcoa + acetyl-CoA(4-) + hydrogen peroxide + H+ + NADH(2-) | peroxisome | - | HGNC:119 and HGNC:3247 and HGNC:5213 and HGNC:82 | -
isomerization(C12:3)x | 3,6,9-dodecatrienoylcoa -> 2,6,9-dodecatrienoylcoa | peroxisome | - | HGNC:14601 or HGNC:3247 | -
fatty acid beta oxidation(C12:3-->C10:2)x | 2,6,9-dodecatrienoylcoa + coenzyme A(4-) + H2O + NAD(1-) -> acetyl-CoA(4-) + 4,7-decadienoylcoa + H+ + NADH(2-) | peroxisome | - | HGNC:3247 and HGNC:5213 and HGNC:82 | -
fatty acid beta oxidation(C10:2-->C10:3)x | 4,7-decadienoylcoa + dioxygen -> 2,4,7-decatrienoylcoa + hydrogen peroxide | peroxisome | - | HGNC:119 | -
fatty acid beta oxidation(C22:6-->C22:5)x | 2,4,7,10,13,16-docosahexenoylcoa + H+ + NADPH(4-) -> 3,7,10,13,16-docosapentenoylcoa + NADP(3-) | peroxisome | - | HGNC:2754 | -
isomerization(C22:5)x | 3,7,10,13,16-docosapentenoylcoa -> 2,7,10,13,16-docosapentenoylcoa | peroxisome | - | HGNC:14601 or HGNC:3247 | -